One subsystem of EMBL GEMs Helicobacter canadensis MIT 98 5491, a genome-scale metabolic model of Helicobacter canadensis MIT 98 5491: 77 reactions and 15 genes.
The model file names no subsystems; reactions are grouped by the subsystem or pathway that their identifiers have in BiGG, VMH, KEGG or MetaCyc, so a group may be only a fragment of its pathway.

reaction | equation | compartment | EC | gene rule | PMID
2-Acyl-sn-glycero-3-phosphatidate (n-C12:0) transporter via facilitated diffusion (periplasm) | 2-dodecanoyl-sn-glycerol 3-phosphate [periplasm] => 2-dodecanoyl-sn-glycerol 3-phosphate [cytosol] | several | - | - | -
2-Acyl-sn-glycero-3-phosphoethanolamine (n-C14:0) transporter via facilitated diffusion (periplasm) | 2-Acyl-sn-glycero-3-phosphoethanolamine (n-C14:0) [periplasm] => 2-Acyl-sn-glycero-3-phosphoethanolamine (n-C14:0) [cytosol] | several | - | - | -
2-Acyl-sn-glycero-3-phosphoethanolamine (n-C14:1) transporter via facilitated diffusion (periplasm) | 2-Acyl-sn-glycero-3-phosphoethanolamine (n-C14:1) [periplasm] => 2-Acyl-sn-glycero-3-phosphoethanolamine (n-C14:1) [cytosol] | several | - | - | -
2-Acyl-sn-glycero-3-phosphoethanolamine (n-C16:0) transporter via facilitated diffusion (periplasm) | 2-Acyl-sn-glycero-3-phosphoethanolamine (n-C16:0) [periplasm] => 2-Acyl-sn-glycero-3-phosphoethanolamine (n-C16:0) [cytosol] | several | - | - | -
2-Acyl-sn-glycero-3-phosphoethanolamine (n-C16:1) transporter via facilitated diffusion (periplasm) | 2-Acyl-sn-glycero-3-phosphoethanolamine (n-C16:1) [periplasm] => 2-Acyl-sn-glycero-3-phosphoethanolamine (n-C16:1) [cytosol] | several | - | - | -
2-Acyl-sn-glycero-3-phosphoethanolamine (n-C18:0) transporter via facilitated diffusion (periplasm) | 2-Acyl-sn-glycero-3-phosphoethanolamine (n-C18:0) [periplasm] => 2-Acyl-sn-glycero-3-phosphoethanolamine (n-C18:0) [cytosol] | several | - | - | -
2-Acyl-sn-glycero-3-phosphoethanolamine (n-C18:1) transporter via facilitated diffusion (periplasm) | 2-Acyl-sn-glycero-3-phosphoethanolamine (n-C18:1) [periplasm] => 2-Acyl-sn-glycero-3-phosphoethanolamine (n-C18:1) [cytosol] | several | - | - | -
2-Acyl-sn-glycero-3-phosphoglycerol (n-C14:0) transporter via facilitated diffusion (periplasm) | 2-Acyl-sn-glycero-3-phosphoglycerol (n-C14:0) [periplasm] => 2-Acyl-sn-glycero-3-phosphoglycerol (n-C14:0) [cytosol] | several | - | - | -
2-Acyl-sn-glycero-3-phosphoglycerol (n-C16:0) transporter via facilitated diffusion (periplasm) | 2-Acyl-sn-glycero-3-phosphoglycerol (n-C16:0) [periplasm] => 2-Acyl-sn-glycero-3-phosphoglycerol (n-C16:0) [cytosol] | several | - | - | -
2-Acyl-sn-glycero-3-phosphoglycerol (n-C16:1) transporter via facilitated diffusion (periplasm) | 2-Acyl-sn-glycero-3-phosphoglycerol (n-C16:1) [periplasm] => 2-Acyl-sn-glycero-3-phosphoglycerol (n-C16:1) [cytosol] | several | - | - | -
2-Acyl-sn-glycero-3-phosphoglycerol (n-C18:0) transporter via facilitated diffusion (periplasm) | 2-Acyl-sn-glycero-3-phosphoglycerol (n-C18:0) [periplasm] => 2-Acyl-sn-glycero-3-phosphoglycerol (n-C18:0) [cytosol] | several | - | - | -
2-Acyl-sn-glycero-3-phosphoglycerol (n-C18:1) transporter via facilitated diffusion (periplasm) | 2-Acyl-sn-glycero-3-phosphoglycerol (n-C18:1) [periplasm] => 2-Acyl-sn-glycero-3-phosphoglycerol (n-C18:1) [cytosol] | several | - | - | -
4-hydroxy-L-threonine transport | H+ [periplasm] + 4-Hydroxy-L-threonine [periplasm] <=> 4-Hydroxy-L-threonine [cytosol] + H+ [cytosol] | several | - | - | -
Na+/Acetate symport (periplasm) | Acetate [periplasm] + Sodium [periplasm] <=> Acetate [cytosol] + Sodium [cytosol] | several | - | WP_006655436.1 | -
2-oxoglutarate reversible transport via symport (periplasm) | 2-Oxoglutarate [periplasm] + H+ [periplasm] <=> 2-Oxoglutarate [cytosol] + H+ [cytosol] | several | - | WP_006656287.1 | -
CO2 transporter via diffusion (periplasm) | CO2 [periplasm] <=> CO2 [cytosol] | several | - | none (spontaneous) | -
L-carnitine outward transport (H+ antiport) | L-Carnitine [periplasm] + H+ [periplasm] <=> L-Carnitine [cytosol] + H+ [cytosol] | several | - | WP_006656665.1 | -
Crotonobetaine transport via ABC system (periplasm) | ATP [cytosol] + H2O [cytosol] + Crotonobetaine [periplasm] => ADP [cytosol] + Crotonobetaine [cytosol] + H+ [cytosol] + Phosphate [cytosol] | several | - | - | -
Cronobetaine outward transport (H+ antiport) | Crotonobetaine [periplasm] + H+ [periplasm] <=> Crotonobetaine [cytosol] + H+ [cytosol] | several | - | WP_006656665.1 | -
Ethanol reversible transport via diffusion (periplasm) | Ethanol [periplasm] <=> Ethanol [cytosol] | several | - | none (spontaneous) | -
Iron (III) transport via ABC system (GTP) (periplasm) | GTP [cytosol] + H2O [cytosol] + Fe3+ [periplasm] => Fe3+ [cytosol] + GDP [cytosol] + H+ [cytosol] + Phosphate [cytosol] | several | - | - | -
L-glutamate transport via proton symport, reversible (periplasm) | L-Glutamate [periplasm] + H+ [periplasm] <=> L-Glutamate [cytosol] + H+ [cytosol] | several | - | - | -
Sn-Glycerol 3-phosphate transport via ABC system (periplasm) | ATP [cytosol] + H2O [cytosol] + Glycerol 3-phosphate [periplasm] => ADP [cytosol] + Glycerol 3-phosphate [cytosol] + H+ [cytosol] + Phosphate [cytosol] | several | 3.6.3.20 | - | -
Glycerol-3-phosphate : phosphate antiporter (periplasm) | Phosphate [cytosol] + Glycerol 3-phosphate [periplasm] => Glycerol 3-phosphate [cytosol] + Phosphate [periplasm] | several | - | - | -
Glycolate transport via proton symport, reversible (periplasm) | Glycolate [periplasm] + H+ [periplasm] <=> Glycolate [cytosol] + H+ [cytosol] | several | - | - | -
Glycolate transport via sodium symport (periplasm) | Glycolate [periplasm] + Sodium [periplasm] => Glycolate [cytosol] + Sodium [cytosol] | several | - | WP_006655436.1 | -
Glycerol transport via channel (periplasm) | Glycerol [cytosol] <=> Glycerol [periplasm] | several | - | none (spontaneous) | -
H2O transport via diffusion (periplasm) | H2O [periplasm] <=> H2O [cytosol] | several | - | none (spontaneous) | -
Hexanoate transport via proton symport, reversible (periplasm) | H+ [periplasm] + Hexanoate (n-C6:0) [periplasm] <=> H+ [cytosol] + Hexanoate (n-C6:0) [cytosol] | several | - | - | -
ICITt kt | H+ [periplasm] + Isocitrate [periplasm] <=> H+ [cytosol] + Isocitrate [cytosol] | several | - | WP_006656287.1 | -
KDO(2)-lipid IV A transport via ABC system (periplasm) | ATP [cytosol] + H2O [cytosol] + KDO(2)-lipid IV(A) [cytosol] => ADP [cytosol] + H+ [cytosol] + Phosphate [cytosol] + KDO(2)-lipid IV(A) [periplasm] | several | - | WP_006655803.1 or WP_006656934.1 | -
Methanol reversible transport via diffusion (periplasm) | Methanol [periplasm] <=> Methanol [cytosol] | several | - | none (spontaneous) | -
Nitrate transport in via proton symport (periplasm) | H+ [periplasm] + Nitrate [periplasm] => H+ [cytosol] + Nitrate [cytosol] | several | - | - | -
Phosphatidate transport via ABC system (n-C12:0, periplasm) | ATP [cytosol] + H2O [cytosol] + 1,2-didodecanoyl-sn-glycerol 3-phosphate [cytosol] => ADP [cytosol] + H+ [cytosol] + Phosphate [cytosol] + 1,2-didodecanoyl-sn-glycerol 3-phosphate [periplasm] | several | - | WP_006655803.1 or WP_006656934.1 | -
Phosphatidate transport via ABC system (n-C14:0, periplasm) | ATP [cytosol] + H2O [cytosol] + 1,2-ditetradecanoyl-sn-glycerol 3-phosphate [cytosol] => ADP [cytosol] + H+ [cytosol] + Phosphate [cytosol] + 1,2-ditetradecanoyl-sn-glycerol 3-phosphate [periplasm] | several | - | WP_006655803.1 or WP_006656934.1 | -
Phosphatidate transport via ABC system (n-C14:1, periplasm) | ATP [cytosol] + H2O [cytosol] + 1,2-ditetradec-7-enoyl-sn-glycerol 3-phosphate [cytosol] => ADP [cytosol] + H+ [cytosol] + Phosphate [cytosol] + 1,2-ditetradec-7-enoyl-sn-glycerol 3-phosphate [periplasm] | several | - | WP_006655803.1 or WP_006656934.1 | -
Phosphatidate transport via ABC system (n-C16:0, periplasm) | ATP [cytosol] + H2O [cytosol] + 1,2-dihexadecanoyl-sn-glycerol 3-phosphate [cytosol] => ADP [cytosol] + H+ [cytosol] + Phosphate [cytosol] + 1,2-dihexadecanoyl-sn-glycerol 3-phosphate [periplasm] | several | - | WP_006655803.1 or WP_006656934.1 | -
Phosphatidate transport via ABC system (n-C16:1, periplasm) | ATP [cytosol] + H2O [cytosol] + 1,2-dihexadec-9-enoyl-sn-glycerol 3-phosphate [cytosol] => ADP [cytosol] + H+ [cytosol] + Phosphate [cytosol] + 1,2-dihexadec-9-enoyl-sn-glycerol 3-phosphate [periplasm] | several | - | WP_006655803.1 or WP_006656934.1 | -
Phosphatidate transport via ABC system (n-C18:0, periplasm) | ATP [cytosol] + H2O [cytosol] + 1,2-dioctadecanoyl-sn-glycerol 3-phosphate [cytosol] => ADP [cytosol] + H+ [cytosol] + Phosphate [cytosol] + 1,2-dioctadecanoyl-sn-glycerol 3-phosphate [periplasm] | several | - | WP_006655803.1 or WP_006656934.1 | -
Phosphatidate transport via ABC system (n-C18:1, periplasm) | ATP [cytosol] + H2O [cytosol] + 1,2-dioctadec-11-enoyl-sn-glycerol 3-phosphate [cytosol] => ADP [cytosol] + H+ [cytosol] + Phosphate [cytosol] + 1,2-dioctadec-11-enoyl-sn-glycerol 3-phosphate [periplasm] | several | - | WP_006655803.1 or WP_006656934.1 | -
Phenylacetic acid transport via sodium symport MSF | Sodium [periplasm] + Phenylacetic acid [periplasm] <=> Sodium [cytosol] + Phenylacetic acid [cytosol] | several | - | WP_006655436.1 | -
Phosphatidylethanolamine transport via ABC system (n-C12:0, periplasm) | ATP [cytosol] + H2O [cytosol] + Phosphatidylethanolamine (didodecanoyl, n-C12:0) [cytosol] => ADP [cytosol] + H+ [cytosol] + Phosphate [cytosol] + Phosphatidylethanolamine (didodecanoyl, n-C12:0) [periplasm] | several | - | WP_006655803.1 or WP_006656934.1 | -
Phosphatidylethanolamine transport via ABC system (n-C14:0, periplasm) | ATP [cytosol] + H2O [cytosol] + Phosphatidylethanolamine (ditetradecanoyl, n-C14:0) [cytosol] => ADP [cytosol] + H+ [cytosol] + Phosphate [cytosol] + Phosphatidylethanolamine (ditetradecanoyl, n-C14:0) [periplasm] | several | - | WP_006655803.1 or WP_006656934.1 | -
Phosphatidylethanolamine transport via ABC system (n-C14:1, periplasm) | ATP [cytosol] + H2O [cytosol] + Phosphatidylethanolamine (ditetradec-7-enoyl, n-C14:1) [cytosol] => ADP [cytosol] + H+ [cytosol] + Phosphate [cytosol] + Phosphatidylethanolamine (ditetradec-7-enoyl, n-C14:1) [periplasm] | several | - | WP_006655803.1 or WP_006656934.1 | -
Phosphatidylethanolamine transport via ABC system (n-C16:0, periplasm) | ATP [cytosol] + H2O [cytosol] + Phosphatidylethanolamine (dihexadecanoyl, n-C16:0) [cytosol] => ADP [cytosol] + H+ [cytosol] + Phosphate [cytosol] + Phosphatidylethanolamine (dihexadecanoyl, n-C16:0) [periplasm] | several | - | WP_006655803.1 or WP_006656934.1 | -
Phosphatidylethanolamine transport via ABC system (n-C16:1, periplasm) | ATP [cytosol] + H2O [cytosol] + Phosphatidylethanolamine (dihexadec-9enoyl, n-C16:1) [cytosol] => ADP [cytosol] + H+ [cytosol] + Phosphate [cytosol] + Phosphatidylethanolamine (dihexadec-9enoyl, n-C16:1) [periplasm] | several | - | WP_006655803.1 or WP_006656934.1 | -
Phosphatidylethanolamine transport via ABC system (n-C18:0, periplasm) | ATP [cytosol] + H2O [cytosol] + Phosphatidylethanolamine (dioctadecanoyl, n-C18:0) [cytosol] => ADP [cytosol] + H+ [cytosol] + Phosphate [cytosol] + Phosphatidylethanolamine (dioctadecanoyl, n-C18:0) [periplasm] | several | - | WP_006655803.1 or WP_006656934.1 | -
Phosphatidylethanolamine transport via ABC system (n-C18:1, periplasm) | ATP [cytosol] + H2O [cytosol] + Phosphatidylethanolamine (dioctadec-11-enoyl, n-C18:1) [cytosol] => ADP [cytosol] + H+ [cytosol] + Phosphate [cytosol] + Phosphatidylethanolamine (dioctadec-11-enoyl, n-C18:1) [periplasm] | several | - | WP_006655803.1 or WP_006656934.1 | -
Phosphatidylglycerol transport via ABC system (n-C14:0, periplasm) | ATP [cytosol] + H2O [cytosol] + Phosphatidylglycerol (ditetradecanoyl, n-C14:0) [cytosol] => ADP [cytosol] + H+ [cytosol] + Phosphate [cytosol] + Phosphatidylglycerol (ditetradecanoyl, n-C14:0) [periplasm] | several | - | WP_006655803.1 or WP_006656934.1 | -
Phosphatidylglycerol transport via ABC system (n-C14:1, periplasm) | ATP [cytosol] + H2O [cytosol] + Phosphatidylglycerol (ditetradec-7-enoyl, n-C14:1) [cytosol] => ADP [cytosol] + H+ [cytosol] + Phosphate [cytosol] + Phosphatidylglycerol (ditetradec-7-enoyl, n-C14:1) [periplasm] | several | - | WP_006655803.1 or WP_006656934.1 | -
Phosphatidylglycerol transport via ABC system (n-C16:0, periplasm) | ATP [cytosol] + H2O [cytosol] + Phosphatidylglycerol (dihexadecanoyl, n-C16:0) [cytosol] => ADP [cytosol] + H+ [cytosol] + Phosphate [cytosol] + Phosphatidylglycerol (dihexadecanoyl, n-C16:0) [periplasm] | several | - | WP_006655803.1 or WP_006656934.1 | -
Phosphatidylglycerol transport via ABC system (n-C16:1, periplasm) | ATP [cytosol] + H2O [cytosol] + Phosphatidylglycerol (dihexadec-9-enoyl, n-C16:1) [cytosol] => ADP [cytosol] + H+ [cytosol] + Phosphate [cytosol] + Phosphatidylglycerol (dihexadec-9-enoyl, n-C16:1) [periplasm] | several | - | WP_006655803.1 or WP_006656934.1 | -
Phosphatidylglycerol transport via ABC system (n-C18:0, periplasm) | ATP [cytosol] + H2O [cytosol] + Phosphatidylglycerol (dioctadecanoyl, n-C18:0) [cytosol] => ADP [cytosol] + H+ [cytosol] + Phosphate [cytosol] + Phosphatidylglycerol (dioctadecanoyl, n-C18:0) [periplasm] | several | - | WP_006655803.1 or WP_006656934.1 | -
Phosphatidylglycerol transport via ABC system (n-C18:1, periplasm) | ATP [cytosol] + H2O [cytosol] + Phosphatidylglycerol (dioctadec-11-enoyl, n-C18:1) [cytosol] => ADP [cytosol] + H+ [cytosol] + Phosphate [cytosol] + Phosphatidylglycerol (dioctadec-11-enoyl, n-C18:1) [periplasm] | several | - | WP_006655803.1 or WP_006656934.1 | -
Protoheme transport via ABC system (periplasm) | ATP [cytosol] + H2O [cytosol] + Protoheme [cytosol] => ADP [cytosol] + H+ [cytosol] + Phosphate [cytosol] + Protoheme [periplasm] | several | 3.6.3.41 | WP_006655026.1 and WP_006655648.1 and WP_006655649.1 | -
Na+/Propionate symporter (periplasm) | Sodium [periplasm] + Propionate (n-C3:0) [periplasm] => Sodium [cytosol] + Propionate (n-C3:0) [cytosol] | several | - | - | -
L-proline reversible transport via proton symport (periplasm) | H+ [periplasm] + L-Proline [periplasm] <=> H+ [cytosol] + L-Proline [cytosol] | several | - | WP_006656665.1 | -
Putrescine transport via ABC system (periplasm) | ATP [cytosol] + H2O [cytosol] + Putrescine [periplasm] => ADP [cytosol] + H+ [cytosol] + Phosphate [cytosol] + Putrescine [cytosol] | several | 3.6.3.31 | WP_006656100.1 | -
Spermidine transport out via proton antiport (periplasm) | Spermidine [cytosol] + H+ [periplasm] => H+ [cytosol] + Spermidine [periplasm] | several | - | WP_006655523.1 and WP_006655524.1 | -
L-tryptophan reversible transport via proton symport (periplasm) | H+ [periplasm] + L-Tryptophan [periplasm] <=> H+ [cytosol] + L-Tryptophan [cytosol] | several | - | WP_006656290.1 | -
UHBZ1t LPAREN pp RPAREN | H+ [periplasm] + 4-Hydroxybenzoate [periplasm] <=> 4-Hydroxybenzoate [cytosol] + H+ [cytosol] | several | - | - | -
L-arabinose transport via proton symport (periplasm) | L-Arabinose [periplasm] + H+ [periplasm] <=> L-Arabinose [cytosol] + H+ [cytosol] | several | - | - | -
L-arabinose transport via proton antiport (periplasm) | L-Arabinose [cytosol] + H+ [periplasm] => H+ [cytosol] + L-Arabinose [periplasm] | several | - | WP_006656240.1 | -
Citrate transport out via proton antiport (periplasm) | Citrate [cytosol] + H+ [periplasm] => H+ [cytosol] + Citrate [periplasm] | several | - | - | -
CITt kt | Citrate [periplasm] + H+ [periplasm] => Citrate [cytosol] + H+ [cytosol] | several | - | WP_006656287.1 | -
D-carnitine outward transport (H+ antiport) | D-Carnitine [periplasm] + H+ [periplasm] <=> D-Carnitine [cytosol] + H+ [cytosol] | several | - | WP_006656665.1 | -
L-carnitine/D-carnitine antiporter (periplasm) | D-Carnitine [cytosol] + L-Carnitine [periplasm] => L-Carnitine [cytosol] + D-Carnitine [periplasm] | several | - | - | -
D-arabinose transport via ABC system (periplasm) | ATP [cytosol] + H2O [cytosol] + D Arabinose [periplasm] => ADP [cytosol] + H+ [cytosol] + Phosphate [cytosol] + D Arabinose [cytosol] | several | - | - | -
D-arabinose transport via proton antiport (periplasm) | H+ [periplasm] + D Arabinose [cytosol] => H+ [cytosol] + D Arabinose [periplasm] | several | - | WP_006656240.1 | -
Glutathione export via ABC system (cytoplasm to periplasm) | ATP [cytosol] + Reduced glutathione [cytosol] + H2O [cytosol] => ADP [cytosol] + H+ [cytosol] + Phosphate [cytosol] + Reduced glutathione [periplasm] | several | - | WP_006656934.1 | -
Reduced glutathione via ABC system (periplasm) | ATP [cytosol] + H2O [cytosol] + Reduced glutathione [periplasm] => ADP [cytosol] + Reduced glutathione [cytosol] + H+ [cytosol] + Phosphate [cytosol] | several | - | - | -
Indole transport via proton symport, irreversible (periplasm) | H+ [cytosol] + Indole [cytosol] => H+ [periplasm] + Indole [periplasm] | several | - | WP_006656771.1 or (WP_006656771.1 and WP_006656772.1) | -
Indole transport via proton symport, reversible (periplasm) | H+ [periplasm] + Indole [periplasm] <=> H+ [cytosol] + Indole [cytosol] | several | - | WP_006656290.1 | -
Lactose transport via proton aniport (periplasm) | Lactose [cytosol] + H+ [periplasm] => H+ [cytosol] + Lactose [periplasm] | several | - | WP_006656240.1 | -
Lactose transport via proton symport (periplasm) | H+ [periplasm] + Lactose [periplasm] <=> H+ [cytosol] + Lactose [cytosol] | several | - | - | -
Melibiose transport in via symport (periplasm) | H+ [periplasm] + Melibiose [periplasm] => H+ [cytosol] + Melibiose [cytosol] | several | - | - | -
Melibiose transport in via antiport (periplasm) | Melibiose [cytosol] + H+ [periplasm] => H+ [cytosol] + Melibiose [periplasm] | several | - | WP_006656240.1 | -

Subsystem: Transport, Inner Membrane